WT (anicetdji/metabolic-modelling): Glycolysis / Gluconeogenesis
Organism: Escherichia coli str. K-12 substr. MG1655
23 reactions and 36 genes.
The model file names no subsystems; reactions are grouped by the subsystem or pathway that their identifiers have in BiGG, VMH, KEGG or MetaCyc, so a group may be only a fragment of its pathway.

reaction | equation | compartment | EC | gene rule | PMID
ENO: Enolase | D-Glycerate 2-phosphate ⇌ H2O + Phosphoenolpyruvate | cytosol | 4.2.1.11 | eno [b2779] | -
PYK: Pyruvate kinase | ADP + H+ + Phosphoenolpyruvate → ATP + Pyruvate | cytosol | 2.7.1.40 | pykA [b1854] or pykF [b1676] | -
PDH: Pyruvate dehydrogenase | CoA + NAD+ + Pyruvate → Acetyl-CoA + CO2 + NADH | cytosol | 1.2.1, 1.2.1.51, 1.2.4.1 | aceF [b0115] and lpd [b0116] and aceE [b0114] | -
PPS: Phosphoenolpyruvate synthase | ATP + H2O + Pyruvate → AMP + 2 H+ + Phosphoenolpyruvate + Phosphate | cytosol | 2.7.9.2 | ppsA [b1702] | -
G1PPpp: Glucose-1-phosphatase | D-Glucose 1-phosphate + H2O → D-Glucose + Phosphate | periplasm | 3.1.3.10 | agp [b1002] or phoA [b0383] | -
PGM: Phosphoglycerate mutase | D-Glycerate 2-phosphate ⇌ 3-Phospho-D-glycerate | cytosol | 5.4.2.1, 5.4.2.11, 5.4.2.12 | gpmA [b0755] or gpmM [b3612] | -
PGK: Phosphoglycerate kinase | 3-Phospho-D-glycerate + ATP ⇌ 3-Phospho-D-glyceroyl phosphate + ADP | cytosol | 2.7.2.3 | pgk [b2926] | -
GAPD: Glyceraldehyde-3-phosphate dehydrogenase | Glyceraldehyde 3-phosphate + NAD+ + Phosphate ⇌ 3-Phospho-D-glyceroyl phosphate + H+ + NADH | cytosol | 1.2.1.12, 1.2.1.59 | gapA [b1779] | -
F6PA: Fructose 6-phosphate aldolase | D-Fructose 6-phosphate ⇌ Dihydroxyacetone + Glyceraldehyde 3-phosphate | cytosol | 4.1.2 | fsaA [b0825] or fsaB [b3946] | -
FBA: Fructose-bisphosphate aldolase | D-Fructose 1,6-bisphosphate ⇌ Dihydroxyacetone phosphate + Glyceraldehyde 3-phosphate | cytosol | 4.1.2.13 | fbaA [b2925] or fbaB [b2097] | -
TPI: Triose-phosphate isomerase | Dihydroxyacetone phosphate ⇌ Glyceraldehyde 3-phosphate | cytosol | 5.3.1.1 | tpiA [b3919] | -
FBP: Fructose-bisphosphatase | D-Fructose 1,6-bisphosphate + H2O → D-Fructose 6-phosphate + Phosphate | cytosol | 3.1.3.11 | fbp [b4232] or glpX [b3925] or yggF [b2930] or yidA [b3697] | -
PFK: Phosphofructokinase | ATP + D-Fructose 6-phosphate → ADP + D-Fructose 1,6-bisphosphate + H+ | cytosol | 2.7.1.11 | pfkA [b3916] or pfkB [b1723] | -
PGI: Glucose-6-phosphate isomerase | D-Glucose 6-phosphate ⇌ D-Fructose 6-phosphate | cytosol | 5.3.1.9 | pgi [b4025] | -
G1PP: Glucose-1-phosphatase | D-Glucose 1-phosphate + H2O → D-Glucose + Phosphate | cytosol | 3.1.3.10 | hxpA [b2293] or yihX [b3885] or yidA [b3697] | -
HEX1: Hexokinase (D-glucose:ATP) | ATP + D-Glucose → ADP + D-Glucose 6-phosphate + H+ | cytosol | 2.7.1.1, 2.7.1.2 | glk [b2388] | -
G6PP: Glucose-6-phosphate phosphatase | D-Glucose 6-phosphate + H2O → D-Glucose + Phosphate | cytosol | 3.1.3.58, 3.1.3.9 | ybiV [b0822] or yigL [b3826] or hxpA [b2293] | -
GLBRAN2: 1,4-alpha-glucan branching enzyme (glycogen -> bglycogen) | Glycogen → Branching glycogen | cytosol | 2.4.1.18 | glgB [b3432] | -
GLCP2: Glycogen phosphorylase | Branching glycogen + Phosphate → D-Glucose 1-phosphate | cytosol | 2.4.1.1 | malP [b3417] or glgP [b3428] | -
GLGC: Glucose-1-phosphate adenylyltransferase | ATP + D-Glucose 1-phosphate + H+ → ADPglucose + Diphosphate | cytosol | 2.7.7.27 | glgC [b3430] | -
GLCS1: Glycogen synthase (ADPGlc) | ADPglucose → ADP + Glycogen + H+ | cytosol | 2.4.1.21 | glgA [b3429] | -
GLCP: Glycogen phosphorylase | Glycogen + Phosphate → D-Glucose 1-phosphate | cytosol | - | glgP [b3428] or malP [b3417] | -
GLDBRAN2: Glycogen debranching enzyme (bglycogen -> glycogen) | Branching glycogen → Glycogen | cytosol | 2.4.1.18 | glgX [b3431] | -